# Cardiolipin Biosynthesis CL(18:2(9Z,12Z)/18:2(9Z,12Z)/18:2(9Z,11Z)/18:2(9Z,11Z)) (PW301160)

Organism: Mus musculus
Category: Metabolic
Propagated by homology from PW219372

## Description
Cardiolipin (CL) is an important component of the inner mitochondrial membrane where it constitutes about 20% of the total lipid composition. It is essential for the optimal function of numerous enzymes that are involved in mitochondrial energy metabolism (Wikipedia). Cardiolipin biosynthesis occurs mainly in the mitochondria, but there also exists an alternative synthesis route for CDP-diacylglycerol that takes place in the endoplasmic reticulum. This second route may supplement this pathway. All membrane-localized enzymes are coloured dark green in the image. First, dihydroxyacetone phosphate (or glycerone phosphate) from glycolysis is used by the cytosolic enzyme glycerol-3-phosphate dehydrogenase [NAD(+)] to synthesize sn-glycerol 3-phosphate. Second, the mitochondrial outer membrane enzyme glycerol-3-phosphate acyltransferase esterifies an acyl-group to the sn-1 position of sn-glycerol 3-phosphate to form 1-acyl-sn-glycerol 3-phosphate (lysophosphatidic acid or LPA). Third, the enzyme 1-acyl-sn-glycerol-3-phosphate acyltransferase converts LPA into phosphatidic acid (PA or 1,2-diacyl-sn-glycerol 3-phosphate) by esterifying an acyl-group to the sn-2 position of the glycerol backbone. PA is then transferred to the inner mitochondrial membrane to continue cardiolipin synthesis. Fourth, magnesium-dependent phosphatidate cytidylyltransferase catalyzes the conversion of PA into CDP-diacylglycerol. Fifth, CDP-diacylglycerol--glycerol-3-phosphate 3-phosphatidyltransferase synthesizes phosphatidylglycerophosphate (PGP). Sixth, phosphatidylglycerophosphatase and protein-tyrosine phosphatase dephosphorylates PGP to form phosphatidylglycerol (PG). Last, cardiolipin synthase catalyzes the synthesis of cardiolipin by transferring a phosphatidyl group from a second CDP-diacylglycerol to PG. It requires a divalent metal cation cofactor.

## Reactions among these elements
1. Dihydroxyacetone phosphate + NADH => Glycerol 3-phosphate + NAD; enzyme: Glycerol-3-phosphate dehydrogenase [NAD(+)], cytoplasmic (Gpd1)
2. Linoleoyl-CoA + Glycerol 3-phosphate => Coenzyme A + LysoPA(18:2(9Z,12Z)/0:0); enzyme: Glycerol-3-phosphate acyltransferase (Gpam), glycerol-3-phosphate acyltransferase
3. LysoPA(18:2(9Z,12Z)/0:0) + Linoleoyl-CoA => PA(18:2(9Z,12Z)/18:2(9Z,12Z)) + Coenzyme A; enzyme: 1-Acyl-sn-glycerol-3-phosphate acyltransferase epsilon (Agpat5)
4. Cytidine triphosphate + PA(18:2(9Z,12Z)/18:2(9Z,12Z)) => Pyrophosphate + CDP-DG(18:2(9Z,12Z)/18:2(9Z,12Z)); enzyme: Phosphatidate cytidylyltransferase 2 (Cds2)
5. CDP-DG(18:2(9Z,12Z)/18:2(9Z,12Z)) + Glycerol 3-phosphate => PGP(18:2(9Z,12Z)/18:2(9Z,12Z)) + Cytidine monophosphate; enzyme: CDP-diacylglycerol--glycerol-3-phosphate 3-phosphatidyltransferase, mitochondrial (Pgs1)

## Proteins
Glycerol-3-phosphate dehydrogenase [NAD(+)], cytoplasmic (Gpd1, P13707); Glycerol-3-phosphate dehydrogenase [NAD(+)], cytoplasmic (Gpd1, Q5DTS5); 1-Acyl-sn-glycerol-3-phosphate acyltransferase epsilon (Agpat5, Q9D1E8); 1-acyl-sn-glycerol-3-phosphate acyltransferase epsilon (Agpat5, Q8CGN6); Phosphatidate cytidylyltransferase 2 (Cds2, Q99L43); Phosphatidate cytidylyltransferase 2 (Cds2, Q6NSU1); CDP-diacylglycerol--glycerol-3-phosphate 3-phosphatidyltransferase, mitochondrial (Pgs1, Q8BHF7); CDP-diacylglycerol--glycerol-3-phosphate 3-phosphatidyltransferase, mitochondrial (Pgs1, Q8R4R7); Phosphatidylglycerophosphatase and protein-tyrosine phosphatase 1 (Ptpmt1, Q66GT5); Phosphatidylglycerophosphatase and protein-tyrosine phosphatase 1 (Ptpmt1, Q9D622); Glycerol-3-phosphate acyltransferase; Cardiolipin synthase

## Genes in the diagram
Gpam, Crls1

## Metabolites
CDP-DG(18:2(9Z,11Z)/18:2(9Z,11Z)); CDP-DG(18:2(9Z,12Z)/18:2(9Z,12Z)); Coenzyme A; Cytidine monophosphate; Cytidine triphosphate; Dihydroxyacetone phosphate; Glycerol 3-phosphate; Hydrogen Ion; Linoleoyl-CoA; LysoPA(18:2(9Z,12Z)/0:0); NAD; NADH; PA(18:2(9Z,12Z)/18:2(9Z,12Z)); PG(16:0/16:0); PGP(18:2(9Z,12Z)/18:2(9Z,12Z)); Phosphate; Pyrophosphate; Water